One subsystem of M. tuberculosis iNJ661 (Braden-Griebel/mycogeneexplorer), a genome-scale metabolic model of Mycobacterium tuberculosis H37Rv: 31 reactions and 15 genes.

reaction | equation | compartment | EC | gene rule | PMID
UDP-N-acetylglucosamine:undecaprenylphosphate N-acetylglucosamine -1-phosphate transferase | UDP-N-acetyl-D-glucosamine + Undecaprenyl phosphate => UMP + Undecaprenyl diphospho N-acetyl-glucosamine | cytosol | - | rfe [Rv1302] | -
myo-Inositol-1-phosphate synthase | D-Glucose 6-phosphate => 1D-myo-Inositol 1-phosphate | cytosol | 5.5.1.4 | ino1 [Rv0046c] | -
myo-inositol 3-phosphatase | H2O + 1D-myo-Inositol 3-phosphate => myo-Inositol + Phosphate | cytosol | 3.1.3.25 | impA [Rv1604] | -
myo-inositol 4-phosphatase | H2O + 1D-myo-Inositol 4-phosphate => myo-Inositol + Phosphate | cytosol | 3.1.3.25 | impA [Rv1604] | -
UDP-N-acetylmuramoyl-L-alanine synthetase | L-Alanine + ATP + UDP-N-acetylmuramate => ADP + H+ + Phosphate + UDP-N-acetylmuramoyl-L-alanine | cytosol | 6.3.2.8 | murC [Rv2152c] | -
UDP-N-acetylmuramoyl-L-alanyl-D-glutamate synthetase | ATP + D-Glutamate + UDP-N-acetylmuramoyl-L-alanine => ADP + H+ + Phosphate + UDP-N-acetylmuramoyl-L-alanyl-D-glutamate | cytosol | 6.3.2.9 | murD [Rv2155c] | -
UDP-N-acetylmuramoyl-L-alanyl-D-glutamyl-meso-2,6-diaminopimelate synthetase | meso-2,6-Diaminoheptanedioate + ATP + UDP-N-acetylmuramoyl-L-alanyl-D-glutamate => ADP + H+ + Phosphate + UDP-N-acetylmuramoyl-L-alanyl-D-gamma-glutamyl-meso-2,6-diaminopimelate | cytosol | 6.3.2.13 | murE [Rv2158c] | -
UDP-N-acetylmuramoyl-L-alanyl-D-glutamyl-meso-2,6-diaminopimeloyl-D-alanyl-D-alanine synthetase | D-Alanyl-D-alanine + ATP + UDP-N-acetylmuramoyl-L-alanyl-D-gamma-glutamyl-meso-2,6-diaminopimelate => ADP + H+ + Phosphate + UDP-N-acetylmuramoyl-L-alanyl-D-glutamyl-meso-2,6-diaminopimeloyl-D-alanyl-D-alanine | cytosol | 6.3.2.15 | murF [Rv2157c] | -
phospho-N-acetylmuramoyl-pentapeptide-transferase (meso-2,6-diaminopimelate) | Undecaprenyl phosphate + UDP-N-acetylmuramoyl-L-alanyl-D-glutamyl-meso-2,6-diaminopimeloyl-D-alanyl-D-alanine => Undecaprenyl-diphospho-N-acetylmuramoyl-L-alanyl-D-glutamyl-meso-2,6-diaminopimeloyl-D-alanyl-D-alanine + UMP | cytosol | 2.7.8.13 | murX [Rv2156c] | -
UDP-N-acetylglucosamine-N-acetylmuramyl-(pentapeptide)pyrophosphoryl-undecaprenol N-acetylglucosamine transferase | UDP-N-acetyl-D-glucosamine + Undecaprenyl-diphospho-N-acetylmuramoyl-L-alanyl-D-glutamyl-meso-2,6-diaminopimeloyl-D-alanyl-D-alanine => H+ + Undecaprenyl-diphospho-N-acetylmuramoyl-(N-acetylglucosamine)-L-ala-D-glu-meso-2,6-diaminopimeloyl-D-ala-D-ala + UDP | cytosol | 2.4.1.227 | murG [Rv2153c] | -
glutamine synthetase (uaagmda) | ATP + Ammonium + Undecaprenyl-diphospho-N-acetylmuramoyl-(N-acetylglucosamine)-L-ala-D-glu-meso-2,6-diaminopimeloyl-D-ala-D-ala => ADP + H+ + Phosphate + Undecaprenyl-diphospho-N-acetylmuramoyl-(N-acetylglucosamine)-L-alanyl-D-glutaminyl-meso-2,6-diaminopimeloyl-D-alanyl-D-alanine | cytosol | 6.3.1.2 | glnA2 [Rv2222c] and glnA3 [Rv1878] and glnA4 [Rv2860c] and glnA1 [Rv2220] | -
Peptidoglycan subunit synthesis | Undecaprenyl-diphospho-N-acetylmuramoyl-(N-acetylglucosamine)-L-ala-D-glu-meso-2,6-diaminopimeloyl-D-ala-D-ala => H+ + Peptidoglycan subunit of Escherichia coli + Undecaprenyl diphosphate | cytosol | - | pbpB [Rv2163c] | -
UDP-N-acetylmuramoyl-L-alanyl-D-glutamate-lysine synthetase (alpha-glutamate) | ATP + L-Lysine + UDP-N-acetylmuramoyl-L-alanyl-D-glutamate => ADP + H+ + Phosphate + UDP-N-acetylmuramoyl-L-alanyl-D-glutamyl-L-lysine | cytosol | 6.3.2.7 | - | -
UDP-N-acetylmuramoyl-L-alanyl-D-glutamyl-L-lysyl-D-alanyl-D-alanine synthetase (alpha-glutamate) | D-Alanyl-D-alanine + ATP + UDP-N-acetylmuramoyl-L-alanyl-D-glutamyl-L-lysine => ADP + Phosphate + UDP-N-acetylmuramoyl-L-alanyl-D-glutamyl-L-lysyl-D-alanyl-D-alanine | cytosol | 6.3.2.10 | murF [Rv2157c] | -
phospho-N-acetylmuramoyl-pentapeptide-transferase (alpha-glutamate) | UDP-N-acetylmuramoyl-L-alanyl-D-glutamyl-L-lysyl-D-alanyl-D-alanine + Undecaprenyl phosphate => Undecaprenyl-diphospho-N-acetylmuramoyl-L-alanyl-D-glutamyl-L-lysyl-D-alanyl-D-alanine + UMP | cytosol | 2.7.8.13 | murX [Rv2156c] | -
UDP-N-acetylglucosamine-N-acetylmuramyl-(pentapeptide)pyrophosphoryl-undecaprenol N-acetylglucosamine transferase | Undecaprenyl-diphospho-N-acetylmuramoyl-L-alanyl-D-glutamyl-L-lysyl-D-alanyl-D-alanine + UDP-N-acetyl-D-glucosamine => H+ + Undecaprenyl-diphospho-N-acetylmuramoyl-(N-acetylglucosamine)-L-alanyl-D-glutamyl-L-lysyl-D-alanyl-D-alanine + UDP | cytosol | 2.4.1.227 | murG [Rv2153c] | -
glutamine synthetase (uaaAgld) | ATP + Ammonium + Undecaprenyl-diphospho-N-acetylmuramoyl-(N-acetylglucosamine)-L-alanyl-D-glutamyl-L-lysyl-D-alanyl-D-alanine => ADP + H+ + Phosphate + Undecaprenyl-diphospho-N-acetylmuramoyl-(N-acetylglucosamine)-L-alanyl-D-glutaminyl-L-lysyl-D-alanyl-D-alanine | cytosol | 6.3.1.2 | glnA2 [Rv2222c] and glnA3 [Rv1878] and glnA4 [Rv2860c] and glnA1 [Rv2220] | -
Peptidoglycan subunit synthesis | Undecaprenyl-diphospho-N-acetylmuramoyl-(N-acetylglucosamine)-L-alanyl-D-glutamyl-L-lysyl-D-alanyl-D-alanine => H+ + peptidoglycan subunit (for Mycobacterium tuberculosis) + Undecaprenyl diphosphate | cytosol | - | pbpB [Rv2163c] | -
UDP-N-acetylmuramoyl-L-alanyl-D-glutamyl-L-lysine synthetase (gamma-glutamate) | ATP + L-Lysine + UDP-N-acetylmuramoyl-L-alanyl-D-glutamate => ADP + H+ + Phosphate + UDP-N-acetylmuramoyl-L-alanyl-gamma-D-glutamyl-L-lysine | cytosol | 6.3.2.7 | - | -
UDP-N-acetylmuramoyl-L-alanyl-D-glutamyl-L-lysyl-D-alanyl-D-alanine synthetase (gamma-glutamate) | D-Alanyl-D-alanine + ATP + UDP-N-acetylmuramoyl-L-alanyl-gamma-D-glutamyl-L-lysine => ADP + Phosphate + UDP-N-acetylmuramoyl-L-alanyl-gamma-D-glutamyl-L-lysyl-D-alanyl-D-alanine | cytosol | 6.3.2.10 | murF [Rv2157c] | -
phospho-N-acetylmuramoyl-pentapeptide-transferase (gamma-glutamate) | UDP-N-acetylmuramoyl-L-alanyl-gamma-D-glutamyl-L-lysyl-D-alanyl-D-alanine + Undecaprenyl phosphate => Undecaprenyl-diphospho-N-acetylmuramoyl-L-alanyl-gamma-D-glutamyl-L-lysyl-D-alanyl-D-alanine + UMP | cytosol | 2.7.8.13 | murX [Rv2156c] | -
UDP-N-acetylglucosamine-N-acetylmuramyl-(pentapeptide)pyrophosphoryl-undecaprenol N-acetylglucosamine transferase | Undecaprenyl-diphospho-N-acetylmuramoyl-L-alanyl-gamma-D-glutamyl-L-lysyl-D-alanyl-D-alanine + UDP-N-acetyl-D-glucosamine => H+ + Undecaprenyl-diphospho-N-acetylmuramoyl-(N-acetylglucosamine)-L-alanyl-gamma-D-glutamyl-L-lysyl-D-alanyl-D-alanine + UDP | cytosol | 2.4.1.227 | murG [Rv2153c] | -
glutamine synthetase (uaaGgla) | ATP + Ammonium + Undecaprenyl-diphospho-N-acetylmuramoyl-(N-acetylglucosamine)-L-alanyl-gamma-D-glutamyl-L-lysyl-D-alanyl-D-alanine => ADP + H+ + Phosphate + Undecaprenyl-diphospho-N-acetylmuramoyl-(N-acetylglucosamine)-L-alanyl-D-isoglutaminyl-L-lysyl-D-alanyl-D-alanine | cytosol | 6.3.1.2, 6.3.5.- | glnA2 [Rv2222c] and glnA3 [Rv1878] and glnA4 [Rv2860c] and glnA1 [Rv2220] | -
Peptidoglycan subunit synthesis | Undecaprenyl-diphospho-N-acetylmuramoyl-(N-acetylglucosamine)-L-alanyl-gamma-D-glutamyl-L-lysyl-D-alanyl-D-alanine => H+ + peptidoglycan subunit (for Mycobacterium tuberculosis) + Undecaprenyl diphosphate | cytosol | - | pbpB [Rv2163c] | -
UDPgalactopyranose mutase | UDPgalactose => UDP-D-galacto-1,4-furanose | cytosol | 5.4.99.9 | glf [Rv3809c] | -
UDP-N-glycolylmuramoyl-L-alanine synthetase | L-Alanine + ATP + UDP-N-glycolylmuramate => ADP + H+ + Phosphate + UDP-N-glycolylmuramoyl-L-alanine | cytosol | 6.3.2.8 | murC [Rv2152c] | -
UDP-N-glycolylmuramoyl-L-alanyl-D-glutamate synthetase | ATP + D-Glutamate + UDP-N-glycolylmuramoyl-L-alanine => ADP + H+ + Phosphate + UDP-N-glycolylmuramoyl-L-alanyl-D-glutamate | cytosol | 6.3.2.9 | murD [Rv2155c] | -
UDP-N-glycolylmuramoyl-L-alanyl-D-glutamyl-meso-2,6-diaminopimelate synthetase | meso-2,6-Diaminoheptanedioate + ATP + UDP-N-glycolylmuramoyl-L-alanyl-D-glutamate => ADP + H+ + Phosphate + UDP-N-glycolylmuramoyl-L-alanyl-D-gamma-glutamyl-meso-2,6-diaminopimelate | cytosol | 6.3.2.13 | murE [Rv2158c] | -
UDP-N-glycolylmuramoyl-L-alanyl-D-glutamyl-meso-2,6-diaminopimeloyl-D-alanyl-D-alanine synthetase | D-Alanyl-D-alanine + ATP + UDP-N-glycolylmuramoyl-L-alanyl-D-gamma-glutamyl-meso-2,6-diaminopimelate => ADP + H+ + Phosphate + UDP-N-glycolylmuramoyl-L-alanyl-D-glutamyl-meso-2,6-diaminopimeloyl-D-alanyl-D-alanine | cytosol | 6.3.2.15 | murF [Rv2157c] | -
phospho-N-glycolylmuramoyl-pentapeptide-transferase (meso-2,6-diaminopimelate) | Undecaprenyl phosphate + UDP-N-glycolylmuramoyl-L-alanyl-D-glutamyl-meso-2,6-diaminopimeloyl-D-alanyl-D-alanine => Undecaprenyl-diphospho-N-glycolylmuramoyl-L-alanyl-D-glutamyl-meso-2,6-diaminopimeloyl-D-alanyl-D-alanine + UMP | cytosol | 2.7.8.13 | murX [Rv2156c] | -
UDP-N-glycolylglucosamine-N-acetylmuramyl-(pentapeptide)pyrophosphoryl-undecaprenol N-acetylglucosamine transferase | UDP-N-acetyl-D-glucosamine + Undecaprenyl-diphospho-N-glycolylmuramoyl-L-alanyl-D-glutamyl-meso-2,6-diaminopimeloyl-D-alanyl-D-alanine => H+ + UDP + Undecaprenyl-diphospho-N-glycolylmuramoyl-(N-acetylglucosamine)-L-ala-D-glu-meso-2,6-diaminopimeloyl-D-ala-D-ala | cytosol | - | murG [Rv2153c] | -

Subsystem: Peptidoglycan Metabolism